Biosynthesis of nucleotide sugars - Mycobacterium tuberculosis H37Rv
KEGG pathway mtv01250
Organism: Mycobacterium tuberculosis H37Rv (Prokaryotes > Bacteria > Actinomycetota > Mycobacterium)
Derived from the reference map by orthology, which does not show that the pathway is active here.
Class: Pathway map

[UDP-MurNAc biosynthesis, Fru-6P => UDP-MurNAc (module M00995, complete in this genome)]
(1) D-Fructose 6-phosphate => D-Glucosamine 6-phosphate. L-Glutamine + D-Fructose 6-phosphate <=> L-Glutamate + D-Glucosamine 6-phosphate (R00768, EC 2.6.1.16). Catalysed by glutamine---fructose-6-phosphate transaminase (isomerizing): RVBD_3436c.
(2) D-Glucosamine 6-phosphate => alpha-D-Glucosamine 1-phosphate. alpha-D-Glucosamine 1-phosphate <=> D-Glucosamine 6-phosphate (R02060, EC 5.4.2.10). Catalysed by phosphoglucosamine mutase: RVBD_3441c.
(3) alpha-D-Glucosamine 1-phosphate => N-Acetyl-alpha-D-glucosamine 1-phosphate. Acetyl-CoA + alpha-D-Glucosamine 1-phosphate <=> CoA + N-Acetyl-alpha-D-glucosamine 1-phosphate (R05332, EC 2.3.1.157). Catalysed by bifunctional UDP-N-acetylglucosamine pyrophosphorylase / glucosamine-1-phosphate N-acetyltransferase: RVBD_1018c.
(4) N-Acetyl-alpha-D-glucosamine 1-phosphate => UDP-N-acetyl-alpha-D-glucosamine. UTP + N-Acetyl-alpha-D-glucosamine 1-phosphate <=> Diphosphate + UDP-N-acetyl-alpha-D-glucosamine (R00416, EC 2.7.7.23). Catalysed by bifunctional UDP-N-acetylglucosamine pyrophosphorylase / glucosamine-1-phosphate N-acetyltransferase: RVBD_1018c.
(5) UDP-N-acetyl-alpha-D-glucosamine => UDP-N-acetyl-3-(1-carboxyvinyl)-D-glucosamine. Phosphoenolpyruvate + UDP-N-acetyl-alpha-D-glucosamine <=> UDP-N-acetyl-3-(1-carboxyvinyl)-D-glucosamine + Orthophosphate (R00660, EC 2.5.1.7). Catalysed by UDP-N-acetylglucosamine 1-carboxyvinyltransferase: RVBD_1315.
(6) UDP-N-acetyl-3-(1-carboxyvinyl)-D-glucosamine => UDP-N-acetylmuramate. UDP-N-acetylmuramate + NAD+ <=> UDP-N-acetyl-3-(1-carboxyvinyl)-D-glucosamine + NADH + H+ (R03191, EC 1.3.1.98). Catalysed by UDP-N-acetylmuramate dehydrogenase: RVBD_0482. Alternatively: UDP-N-acetylmuramate + NADP+ <=> UDP-N-acetyl-3-(1-carboxyvinyl)-D-glucosamine + NADPH + H+ (R03192, EC 1.3.1.98). Catalysed by UDP-N-acetylmuramate dehydrogenase: RVBD_0482.

[UDP-Glc biosynthesis, Glc => UDP-Glc (module M00549, complete in this genome)]
(1) alpha-D-Glucose => alpha-D-Glucose 6-phosphate. ATP + alpha-D-Glucose <=> ADP + alpha-D-Glucose 6-phosphate (R01786, EC 2.7.1.2). Catalysed by glucokinase: RVBD_0650. Alternatively: Polyphosphate + alpha-D-Glucose <=> Polyphosphate + alpha-D-Glucose 6-phosphate (R02189, EC 2.7.1.63). Catalysed by polyphosphate glucokinase: RVBD_2702.
(2) alpha-D-Glucose 6-phosphate => D-Glucose 1-phosphate. D-Glucose 1-phosphate <=> alpha-D-Glucose 6-phosphate (R00959, EC 5.4.2.2). Catalysed by phosphoglucomutase: RVBD_3068c.
(3) D-Glucose 1-phosphate => UDP-glucose. UTP + D-Glucose 1-phosphate <=> Diphosphate + UDP-glucose (R00289, EC 2.7.7.9). Catalysed by UTP--glucose-1-phosphate uridylyltransferase: RVBD_0993.

[dTDP-L-Rha biosynthesis, Glc-1P => dTDP-L-Rha (module M00793, complete in this genome)]
(1) D-Glucose 1-phosphate => dTDP-glucose. dTTP + D-Glucose 1-phosphate <=> Diphosphate + dTDP-glucose (R02328, EC 2.7.7.24). Catalysed by glucose-1-phosphate thymidylyltransferase: RVBD_0334.
(2) dTDP-glucose => dTDP-4-oxo-6-deoxy-D-glucose. dTDP-glucose <=> dTDP-4-oxo-6-deoxy-D-glucose + H2O (R06513, EC 4.2.1.46). Catalysed by dTDP-glucose 4,6-dehydratase: RVBD_3464, RVBD_3784.
(3) dTDP-4-oxo-6-deoxy-D-glucose <=> dTDP-4-dehydro-beta-L-rhamnose (R06514, EC 5.1.3.13). Catalysed by dTDP-4-dehydrorhamnose 3,5-epimerase: RVBD_3465.
(4) dTDP-4-dehydro-beta-L-rhamnose => dTDP-L-rhamnose. dTDP-L-rhamnose + NADP+ <=> dTDP-4-dehydro-beta-L-rhamnose + NADPH + H+ (R02777, EC 1.1.1.133). Catalysed by dTDP-4-dehydrorhamnose reductase: RVBD_3266c.

[GDP-Man biosynthesis, Fru-6P => GDP-Man (module M01000, complete in this genome)]
(1) D-Fructose 6-phosphate <=> D-Mannose 6-phosphate. D-Mannose 6-phosphate <=> D-Fructose 6-phosphate (R00772, EC 5.3.1.8). Catalysed by mannose-6-phosphate isomerase: RVBD_3255c.
(2) D-Mannose 6-phosphate <=> D-Mannose 1-phosphate (R01818, EC 5.4.2.8). Catalysed by phosphomannomutase: RVBD_3257c, RVBD_3308.
(3) D-Mannose 1-phosphate => GDP-mannose. GTP + D-Mannose 1-phosphate <=> Diphosphate + GDP-mannose (R00885, EC 2.7.7.13). Catalysed by mannose-1-phosphate guanylyltransferase: RVBD_3264c.

[GDP-D-Rha biosynthesis, GDP-Man => GDP-D-Rha (module M01018, complete in this genome)]
(1) GDP-mannose => GDP-4-dehydro-6-deoxy-D-mannose. GDP-mannose <=> GDP-4-dehydro-6-deoxy-D-mannose + H2O (R00888, EC 4.2.1.47). Catalysed by GDPmannose 4,6-dehydratase: RVBD_1511.
(2) GDP-4-dehydro-6-deoxy-D-mannose => GDP-6-deoxy-D-mannose. GDP-6-deoxy-D-mannose + NAD+ <=> GDP-4-dehydro-6-deoxy-D-mannose + NADH + H+ (R03397, EC 1.1.1.281). Catalysed by GDP-4-dehydro-6-deoxy-D-mannose reductase: RVBD_0112. Alternatively: GDP-6-deoxy-D-mannose + NADP+ <=> GDP-4-dehydro-6-deoxy-D-mannose + NADPH + H+ (R03399, EC 1.1.1.281). Catalysed by GDP-4-dehydro-6-deoxy-D-mannose reductase: RVBD_0112.

[UDP-Gal biosynthesis, Gal => UDP-Gal (module M00554, complete in this genome)]
(1) alpha-D-Galactose => alpha-D-Galactose 1-phosphate. ATP + alpha-D-Galactose <=> ADP + alpha-D-Galactose 1-phosphate (R01092, EC 2.7.1.6). Catalysed by galactokinase: RVBD_0620.
(2) alpha-D-Galactose 1-phosphate => UDP-alpha-D-galactose. UDP-glucose + alpha-D-Galactose 1-phosphate <=> D-Glucose 1-phosphate + UDP-alpha-D-galactose (R00955, EC 2.7.7.12). Catalysed by UDPglucose--hexose-1-phosphate uridylyltransferase: RVBD_0618, RVBD_0619.

[UDP-Galf biosynthesis, UDP-Glc => UDP-Galf (module M01004, complete in this genome)]
(1) UDP-glucose <=> UDP-alpha-D-galactose (R00291, EC 5.1.3.2). Catalysed by UDP-glucose 4-epimerase: RVBD_0501, RVBD_3468c, RVBD_3634c.
(2) UDP-alpha-D-galactose <=> UDP-alpha-D-galactofuranose (R00505, EC 5.4.99.9). Catalysed by UDP-galactopyranose mutase: RVBD_3809c.

[GDP-DDmanHep biosynthesis, sedoheptulose-7P => GDP-DDmanHep (module M01028, partly present)]
(1) Sedoheptulose 7-phosphate <=> D-glycero-alpha-D-manno-Heptose 7-phosphate (R09769, EC 5.3.1.28). Catalysed by D-sedoheptulose 7-phosphate isomerase: RVBD_0113.
(2) D-glycero-alpha-D-manno-Heptose 7-phosphate => D-glycero-alpha-D-manno-Heptose 1,7-bisphosphate. D-glycero-alpha-D-manno-Heptose 7-phosphate + ATP <=> D-glycero-alpha-D-manno-Heptose 1,7-bisphosphate + ADP (R09770, EC 2.7.1.168). Catalysed by D-glycero-alpha-D-manno-heptose-7-phosphate kinase: RVBD_0115.
(3) D-glycero-alpha-D-manno-Heptose 1,7-bisphosphate => D-glycero-alpha-D-manno-Heptose 1-phosphate. D-glycero-alpha-D-manno-Heptose 1,7-bisphosphate + H2O <=> D-glycero-alpha-D-manno-Heptose 1-phosphate + Orthophosphate (R09771, EC 3.1.3.83). Catalysed by D-glycero-D-manno-heptose 1,7-bisphosphate phosphatase: RVBD_0114.
(4) D-glycero-alpha-D-manno-Heptose 1-phosphate => GDP-D-glycero-alpha-D-manno-heptose. Reaction R09772. No gene is listed for this step.

[Further reactions]
* Sedoheptulose 7-phosphate <=> D-glycero-beta-D-manno-Heptose 7-phosphate (R05645, EC 5.3.1.28). Catalysed by D-sedoheptulose 7-phosphate isomerase: RVBD_0113.
* D-glycero-beta-D-manno-Heptose 1,7-bisphosphate => D-glycero-beta-D-manno-Heptose 1-phosphate. D-glycero-beta-D-manno-Heptose 1,7-bisphosphate + H2O <=> D-glycero-beta-D-manno-Heptose 1-phosphate + Orthophosphate (R05647, EC 3.1.3.82). Catalysed by D-glycero-D-manno-heptose 1,7-bisphosphate phosphatase: RVBD_0114.
* UDP-glucose => UDP-glucuronate. UDP-glucose + H2O + 2 NAD+ <=> UDP-glucuronate + 2 NADH + 2 H+ (R00286, EC 1.1.1.22). Catalysed by UDPglucose 6-dehydrogenase: RVBD_0322.
* GDP-4-dehydro-6-deoxy-D-mannose => GDP-L-fucose. GDP-L-fucose + NADP+ <=> GDP-4-dehydro-6-deoxy-D-mannose + NADPH + H+ (R05692, EC 1.1.1.271). Catalysed by GDP-L-fucose synthase: RVBD_1512.
* D-Glucose 1-phosphate => ADP-glucose. ATP + D-Glucose 1-phosphate <=> Diphosphate + ADP-glucose (R00948, EC 2.7.7.27). Catalysed by glucose-1-phosphate adenylyltransferase: RVBD_1213.
* dTDP-6-deoxy-beta-L-talose <=> dTDP-L-rhamnose (R10279, EC 5.1.3.25). Catalysed by dTDP-L-rhamnose 4-epimerase: RVBD_0536.
* alpha-D-Glucose 6-phosphate <=> D-Fructose 6-phosphate (R13199, EC 5.3.1.9). Catalysed by glucose-6-phosphate isomerase: RVBD_0946c.
* UDP-L-arabinose <=> UDP-L-arabinofuranose (R09009, EC 5.4.99.9). Catalysed by UDP-galactopyranose mutase: RVBD_3809c.

[Modules complete in this genome]
* UDP-Glc biosynthesis, Glc => UDP-Glc (M00549)
* UDP-Gal biosynthesis, Gal => UDP-Gal (M00554)
* dTDP-L-Rha biosynthesis, Glc-1P => dTDP-L-Rha (M00793)
* UDP-GlcNAc biosynthesis, prokaryotes, Fru-6P => UDP-GlcNAc (M00909)
* UDP-MurNAc biosynthesis, Fru-6P => UDP-MurNAc (M00995)
* GDP-L-Fuc biosynthesis, GDP-Man => GDP-L-Fuc (M01016)
* UDP-Galf biosynthesis, UDP-Glc => UDP-Galf (M01004)
* GDP-Man biosynthesis, Fru-6P => GDP-Man (M01000)
* GDP-D-Rha biosynthesis, GDP-Man => GDP-D-Rha (M01018)
